411489.0 (lanl/friendlyNets): Porphyrin and chlorophyll metabolism
Organism: Clostridium sp. L2-50
16 reactions and 3 genes.
The model file names no subsystems; reactions are grouped by the subsystem or pathway that their identifiers have in BiGG, VMH, KEGG or MetaCyc, so a group may be only a fragment of its pathway.

1. L-threonine-O-3-phosphate carboxy-lyase (rxn04385_c0), EC 4.1.1.81
   L-Threonine phosphate + H+ => (R)-1-Aminopropan-2-yl phosphate + CO2  (cytosol)
   Genes: EDO57873.1

2. ATP:cobinamide Cobeta-adenosyltransferase (rxn05029_c0), EC 2.5.1.17
   ATP + H+ + Cobinamide => Triphosphate + Adenosyl cobinamide  (cytosol)

3. Adenosyl cobinamide kinase (rxn03536_c0), EC 2.7.1.156
   Adenosyl cobinamide + ATP => Adenosyl cobinamide phosphate + ADP + H+  (cytosol)

4. Adenosyl cobinamide phosphate guanyltransferase (rxn03537_c0), EC 2.7.7.62
   GTP + Adenosyl cobinamide phosphate => Adenosylcobinamide-GDP + PPi + H+  (cytosol)

5. Adenosylcobalamin 5'-phosphate synthase (rxn03538_c0), EC 2.7.8.26
   alpha-Ribazole + Adenosylcobinamide-GDP => H+ + GMP + Calomide  (cytosol)

6. Nicotinate-nucleotide:dimethylbenzimidazole phospho-D-ribosyltransferase (rxn02897_c0), EC 2.4.2.21
   Nicotinate ribonucleotide + Dimethylbenzimidazole => H+ + Niacin + alpha-Ribazole 5'-phosphate  (cytosol)

7. alpha-ribazole 5-phosphate phosphatase (rxn03150_c0), EC 3.1.3.73
   alpha-Ribazole 5'-phosphate + H2O => alpha-Ribazole + Phosphate  (cytosol)

8. L-Glutamate:tRNA(Glu) ligase (AMP-forming) (rxn06937_c0), EC 6.1.1.17, 6.1.1.24
   tRNA-Glu + ATP + L-Glutamate => L-Glutamyl-tRNA-Glu + PPi + AMP + H+  (cytosol)
   Genes: EDO56884.1 or EDO56884.1

9. L-glutamate-semialdehyde: NADP+ oxidoreductase(L-glutamyl-tRNA(Glu)-forming) (rxn06591_c0), EC 1.2.1.70
   NADPH + H+ + L-Glutamyl-tRNA-Glu => NADP + L-Glutamate1-semialdehyde + tRNA-Glu  (cytosol)

10. (S)-4-Amino-5-oxopentanoate 4,5-aminomutase (rxn01629_c0), EC 5.4.3.8
   L-Glutamate1-semialdehyde => 5-Aminolevulinate  (cytosol)

11. 5-aminolevulinate hydro-lyase (adding 5-aminolevulinate and cyclizing; porphobilinogen-forming) (rxn00029_c0), EC 4.2.1.24
   2 5-Aminolevulinate => 2 H2O + H+ + Porphobilinogen  (cytosol)

12. porphobilinogen:(4-[2-carboxyethyl]-3-[carboxymethyl]pyrrol-2-yl)methyltransferase (hydrolysing) (rxn00060_c0), EC 2.5.1.61, 4.3.1.8
   4 Porphobilinogen + H2O => Hydroxymethylbilane + 4 NH3  (cytosol)

13. Hydroxymethylbilane hydro-lyase(cyclizing) (rxn02264_c0), EC 4.2.1.75
   Hydroxymethylbilane => UroporphyrinogenIII + H2O  (cytosol)

14. S-Adenosyl-L-methionine:uroporphyrin-III C-methyltransferase (rxn02287_c0), EC 2.1.1.107
   2 S-Adenosyl-L-methionine + UroporphyrinogenIII => 2 S-Adenosyl-homocysteine + H+ + Precorrin 2  (cytosol)

15. S-Adenosyl-L-methionine:uroporphyrin-III C-methyltransferase (rxn02774_c0), EC 1.3.1.76
   Precorrin 2 + NAD <=> Sirohydrochlorin + NADH + 2 H+  (cytosol)
   Genes: EDO59271.1

16. S-Adenosyl-L-methionine:uroporphyrin-III C-methyltransferase (rxn02056_c0), EC 4.99.1.4
   Sirohydrochlorin + Fe2+ => 2 H+ + Siroheme  (cytosol)